One subsystem of 100884.0 (lanl/friendlyNets), a genome-scale metabolic model of Coprobacillus cateniformis: 15 reactions and 2 genes.
The model file names no subsystems; reactions are grouped by the subsystem or pathway that their identifiers have in BiGG, VMH, KEGG or MetaCyc, so a group may be only a fragment of its pathway.

1. ATP:cobinamide Cobeta-adenosyltransferase, EC 2.5.1.17
   ATP + H+ + Cobinamide => Triphosphate + Adenosyl cobinamide  (cytosol)

2. rxn04413, EC 2.7.1.156
   Adenosyl cobinamide + GTP => GDP + H+ + Adenosyl cobinamide phosphate  (cytosol)

3. Adenosyl cobinamide phosphate guanyltransferase, EC 2.7.7.62
   Adenosyl cobinamide phosphate + GTP => Adenosylcobinamide-GDP + PPi + H+  (cytosol)

4. Adenosylcobalamin 5'-phosphate synthase, EC 2.7.8.26
   alpha-Ribazole + Adenosylcobinamide-GDP => H+ + GMP + Calomide  (cytosol)

5. Nicotinate-nucleotide:dimethylbenzimidazole phospho-D-ribosyltransferase, EC 2.4.2.21
   Nicotinate ribonucleotide + Dimethylbenzimidazole => H+ + Niacin + alpha-Ribazole 5'-phosphate  (cytosol)

6. alpha-ribazole 5-phosphate phosphatase, EC 3.1.3.73
   alpha-Ribazole 5'-phosphate + H2O => alpha-Ribazole + Phosphate  (cytosol)

7. L-Glutamate:tRNA(Glu) ligase (AMP-forming), EC 6.1.1.17, 6.1.1.24
   tRNA-Glu + ATP + L-Glutamate => L-Glutamyl-tRNA-Glu + PPi + AMP + H+  (cytosol)
   Genes: EFW04560.1 or EFW06362.1 or EFW04560.1 or EFW06362.1

8. L-glutamate-semialdehyde: NADP+ oxidoreductase(L-glutamyl-tRNA(Glu)-forming), EC 1.2.1.70
   NADPH + H+ + L-Glutamyl-tRNA-Glu => NADP + L-Glutamate1-semialdehyde + tRNA-Glu  (cytosol)

9. (S)-4-Amino-5-oxopentanoate 4,5-aminomutase, EC 5.4.3.8
   L-Glutamate1-semialdehyde => 5-Aminolevulinate  (cytosol)

10. 5-aminolevulinate hydro-lyase (adding 5-aminolevulinate and cyclizing; porphobilinogen-forming), EC 4.2.1.24
   2 5-Aminolevulinate => 2 H2O + H+ + Porphobilinogen  (cytosol)

11. porphobilinogen:(4-[2-carboxyethyl]-3-[carboxymethyl]pyrrol-2-yl)methyltransferase (hydrolysing), EC 2.5.1.61, 4.3.1.8
   4 Porphobilinogen + H2O => Hydroxymethylbilane + 4 NH3  (cytosol)

12. Hydroxymethylbilane hydro-lyase(cyclizing), EC 4.2.1.75
   Hydroxymethylbilane => UroporphyrinogenIII + H2O  (cytosol)

13. S-Adenosyl-L-methionine:uroporphyrin-III C-methyltransferase, EC 2.1.1.107
   2 S-Adenosyl-L-methionine + UroporphyrinogenIII => 2 S-Adenosyl-homocysteine + H+ + Precorrin 2  (cytosol)

14. S-Adenosyl-L-methionine:uroporphyrin-III C-methyltransferase, EC 1.3.1.76
   Precorrin 2 + NAD => Sirohydrochlorin + NADH + 2 H+  (cytosol)

15. S-Adenosyl-L-methionine:uroporphyrin-III C-methyltransferase, EC 4.99.1.4
   Sirohydrochlorin + Fe2+ => 2 H+ + Siroheme  (cytosol)

Genes: EFW04560.1, EFW06362.1

Subsystem: Porphyrin and chlorophyll metabolism